Metabolic pathways - Lutzomyia longipalpis (part 2 of 7)
KEGG pathway lll01100
Organism: Lutzomyia longipalpis (Eukaryotes > Animals > Insects > Diptera)
Derived from the reference map by orthology, which does not show that the pathway is active here.
Only part of this genome's gene assignments is listed here.

## beta-Oxidation, peroxisome, VLCFA (module M00861, complete in this genome)
Step 8: (6Z,9Z,12Z,15Z,18Z)-3-Oxotetracosapentaenoyl-CoA => (4Z,7Z,10Z,13Z,16Z)-Docosapentaenoyl-CoA. (4Z,7Z,10Z,13Z,16Z)-Docosapentaenoyl-CoA + Acetyl-CoA <=> CoA + (6Z,9Z,12Z,15Z,18Z)-3-Oxotetracosapentaenoyl-CoA (R07953, EC 2.3.1.176). Catalysed by sterol carrier protein 2: ScpX.

## Heme biosynthesis, animals and fungi, glycine => heme (module M00868, complete in this genome)
Step 1: Glycine <=> 5-Aminolevulinate. Succinyl-CoA + Glycine <=> 5-Aminolevulinate + CoA + CO2 (R00830, EC 2.3.1.37). Catalysed by 5-aminolevulinate synthase: Alas (129787397).
Step 2: 5-Aminolevulinate <=> Porphobilinogen. 2 5-Aminolevulinate <=> Porphobilinogen + 2 H2O (R00036, EC 4.2.1.24). Catalysed by porphobilinogen synthase: 129797376.
Step 3: Porphobilinogen <=> Hydroxymethylbilane. 4 Porphobilinogen + H2O <=> Hydroxymethylbilane + 4 Ammonia (R00084, EC 2.5.1.61). Catalysed by hydroxymethylbilane synthase: 129796128.
Step 4: Hydroxymethylbilane <=> Uroporphyrinogen III. Hydroxymethylbilane <=> Uroporphyrinogen III + H2O (R03165, EC 4.2.1.75). Catalysed by uroporphyrinogen-III synthase: 129793143.
Step 5: Uroporphyrinogen III <=> Coproporphyrinogen III. Uroporphyrinogen III <=> Coproporphyrinogen III + 4 CO2 (R03197, EC 4.1.1.37). Catalysed by uroporphyrinogen decarboxylase: Urod (129787667).
Step 6: Coproporphyrinogen III <=> Protoporphyrinogen IX. Coproporphyrinogen III + Oxygen <=> Protoporphyrinogen IX + 2 CO2 + 2 H2O (R03220, EC 1.3.3.3). Catalysed by coproporphyrinogen III oxidase: Coprox (129788820).
Step 7: Protoporphyrinogen IX <=> Protoporphyrin. Protoporphyrinogen IX + 3 Oxygen <=> Protoporphyrin + 3 Hydrogen peroxide (R03222, EC 1.3.3.4). Catalysed by protoporphyrinogen/coproporphyrinogen III oxidase: Ppox (129786290).
Step 8: Protoporphyrin <=> Heme. Protoporphyrin + Fe2+ <=> Heme + 2 H+ (R00310, EC 4.98.1.1). Catalysed by protoporphyrin/coproporphyrin ferrochelatase: FeCH (129786996).

## Pyrimidine degradation, uracil => beta-alanine, thymine => 3-aminoisobutanoate (module M00046, complete in this genome)
Step 1: Uracil <=> 5,6-Dihydrouracil. 5,6-Dihydrouracil + NADP+ <=> Uracil + NADPH + H+ (R00978, EC 1.3.1.2). Catalysed by dihydropyrimidine dehydrogenase (NADP+): su(r) (129788610).
Step 2: 5,6-Dihydrouracil <=> 3-Ureidopropionate. 5,6-Dihydrouracil + H2O <=> 3-Ureidopropionate (R02269, EC 3.5.2.2). Catalysed by dihydropyrimidinase: CRMP (129786532).
Step 3: 3-Ureidopropionate <=> beta-Alanine. 3-Ureidopropionate + H2O <=> beta-Alanine + CO2 + Ammonia (R00905, EC 3.5.1.6). Catalysed by beta-ureidopropionase: 129793625.
Step 4: New starting compound: Thymine <=> (R)-5,6-Dihydrothymine. (R)-5,6-Dihydrothymine + NADP+ <=> Thymine + NADPH + H+ (R01415, EC 1.3.1.2). Catalysed by dihydropyrimidine dehydrogenase (NADP+): su(r).
Step 5: (R)-5,6-Dihydrothymine <=> (R)-3-Ureidoisobutyrate. (R)-5,6-Dihydrothymine + H2O <=> (R)-3-Ureidoisobutyrate (R03055, EC 3.5.2.2). Catalysed by dihydropyrimidinase: CRMP.
Step 6: (R)-3-Ureidoisobutyrate <=> (R)-3-Amino-2-methylpropanoate. (R)-3-Ureidoisobutyrate + H2O <=> (R)-3-Amino-2-methylpropanoate + CO2 + Ammonia (R04666, EC 3.5.1.6). Catalysed by beta-ureidopropionase: 129793625.

## Citrate cycle, second carbon oxidation, 2-oxoglutarate => oxaloacetate (module M00011, complete in this genome)
Step 1: 2-Oxoglutarate + Enzyme N6-(lipoyl)lysine => [Dihydrolipoyllysine-residue succinyltransferase] S-succinyldihydrolipoyllysine. 2-Oxoglutarate + Thiamin diphosphate <=> 3-Carboxy-1-hydroxypropyl-ThPP + CO2 (R00621, EC 1.2.4.2). Catalysed by 2-oxoglutarate dehydrogenase E1 component: Nc73EF (129792530). Then: 3-Carboxy-1-hydroxypropyl-ThPP + Enzyme N6-(lipoyl)lysine <=> [Dihydrolipoyllysine-residue succinyltransferase] S-succinyldihydrolipoyllysine + Thiamin diphosphate (R03316, EC 1.2.4.2). Catalysed by 2-oxoglutarate dehydrogenase E1 component: Nc73EF. Alternatively: 2-Oxoglutarate + Enzyme N6-(lipoyl)lysine <=> [Dihydrolipoyllysine-residue succinyltransferase] S-succinyldihydrolipoyllysine + CO2 (R01700, EC 1.2.4.2). Catalysed by 2-oxoglutarate dehydrogenase E1 component: Nc73EF.
Step 2: [Dihydrolipoyllysine-residue succinyltransferase] S-succinyldihydrolipoyllysine => Succinyl-CoA + Enzyme N6-(dihydrolipoyl)lysine. Succinyl-CoA + Enzyme N6-(dihydrolipoyl)lysine <=> CoA + [Dihydrolipoyllysine-residue succinyltransferase] S-succinyldihydrolipoyllysine (R02570, EC 2.3.1.61). Catalysed by 2-oxoglutarate dehydrogenase E2 component (dihydrolipoamide succinyltransferase): 129790701.
Step 3: Enzyme N6-(dihydrolipoyl)lysine <=> Enzyme N6-(lipoyl)lysine. Reaction R07618 (129794906), as in step 4 of module M00036.
Step 4: Succinyl-CoA <=> Succinate. GTP + Succinate + CoA <=> GDP + Orthophosphate + Succinyl-CoA (R00432, EC 6.2.1.4). Catalysed by succinyl-CoA synthetase alpha subunit: Scsalpha1 (129792440). Alternatively: ITP + Succinate + CoA <=> IDP + Orthophosphate + Succinyl-CoA (R00727, EC 6.2.1.4). Catalysed by succinyl-CoA synthetase alpha subunit: Scsalpha1.
Step 5: Succinate <=> Fumarate. Quinone + Succinate <=> Hydroquinone + Fumarate (R02164, EC 1.3.5.1). Catalysed by succinate dehydrogenase (ubiquinone) flavoprotein subunit: SdhA (129794869); succinate dehydrogenase (ubiquinone) iron-sulfur subunit: 129792055; succinate dehydrogenase (ubiquinone) cytochrome b560 subunit: 129796250; succinate dehydrogenase (ubiquinone) membrane anchor subunit: SdhD (129787649).
Step 6: Fumarate <=> (S)-Malate. (S)-Malate <=> Fumarate + H2O (R01082, EC 4.2.1.2). Catalysed by fumarate hydratase, class II: 129796928.
Step 7: (S)-Malate <=> Oxaloacetate. (S)-Malate + NAD+ <=> Oxaloacetate + NADH + H+ (R00342, EC 1.1.1.37). Catalysed by malate dehydrogenase: Mdh1 (129791066); malate dehydrogenase: Mdh2 (129797305).

## Malonate semialdehyde pathway, propanoyl-CoA => acetyl-CoA (module M00013, complete in this genome)
Step 1: Propanoyl-CoA <=> Propenoyl-CoA. Propanoyl-CoA + Oxygen <=> Propenoyl-CoA + Hydrogen peroxide (R12356, EC 1.3.3.6). Catalysed by acyl-CoA oxidase: 129788988, ACOX1.
Step 2: Propenoyl-CoA <=> 3-Hydroxypropionyl-CoA. 3-Hydroxypropionyl-CoA <=> Propenoyl-CoA + H2O (R03045, EC 4.2.1.17). Catalysed by enoyl-CoA hydratase: Echs1; enoyl-CoA hydratase / long-chain 3-hydroxyacyl-CoA dehydrogenase: Mtpalpha.
Step 3: 3-Hydroxypropionyl-CoA <=> 3-Hydroxypropanoate. 3-Hydroxypropanoate + CoA <=> 3-Hydroxypropionyl-CoA + H2O (R03158, EC 3.1.2.4). Catalysed by 3-hydroxyisobutyryl-CoA hydrolase: Hibch (129786751).
Step 4: 3-Hydroxypropanoate <=> 3-Oxopropanoate. 3-Hydroxypropanoate + NAD+ <=> 3-Oxopropanoate + NADH + H+ (R01608, EC 1.1.1.59). Catalysed by 3-hydroxyisobutyrate/3-hydroxypropionate dehydrogenase: 129791615.
Step 5: 3-Oxopropanoate <=> Acetyl-CoA. 3-Oxopropanoate + CoA + NAD+ <=> Acetyl-CoA + CO2 + NADH + H+ (R00705, EC 1.2.1.18, 1.2.1.27). Catalysed by malonate-semialdehyde dehydrogenase (acetylating) / methylmalonate-semialdehyde dehydrogenase: 129787571. Alternatively: 3-Oxopropanoate + CoA + NADP+ <=> Acetyl-CoA + CO2 + NADPH + H+ (R00706, EC 1.2.1.18). Catalysed by malonate-semialdehyde dehydrogenase (acetylating) / methylmalonate-semialdehyde dehydrogenase: 129787571.

## Tetrahydrobiopterin biosynthesis, GTP => BH4 (module M00842, complete in this genome)
Step 1: GTP <=> Formamidopyrimidine nucleoside triphosphate. GTP + H2O <=> Formamidopyrimidine nucleoside triphosphate (R00428, EC 3.5.4.16). Catalysed by GTP cyclohydrolase IA: Pu (129795068).
Step 2: Formamidopyrimidine nucleoside triphosphate <=> 2,5-Diaminopyrimidine nucleoside triphosphate. Formamidopyrimidine nucleoside triphosphate + H2O <=> 2,5-Diaminopyrimidine nucleoside triphosphate + Formate (R05046, EC 3.5.4.16). Catalysed by GTP cyclohydrolase IA: Pu.
Step 3: 2,5-Diaminopyrimidine nucleoside triphosphate <=> 2,5-Diamino-6-(5'-triphosphoryl-3',4'-trihydroxy-2'-oxopentyl)-amino-4-oxopyrimidine (R05048, EC 3.5.4.16). Catalysed by GTP cyclohydrolase IA: Pu.
Step 4: 2,5-Diamino-6-(5'-triphosphoryl-3',4'-trihydroxy-2'-oxopentyl)-amino-4-oxopyrimidine <=> 7,8-Dihydroneopterin 3'-triphosphate. 7,8-Dihydroneopterin 3'-triphosphate + H2O <=> 2,5-Diamino-6-(5'-triphosphoryl-3',4'-trihydroxy-2'-oxopentyl)-amino-4-oxopyrimidine (R04639, EC 3.5.4.16). Catalysed by GTP cyclohydrolase IA: Pu.
Step 5: 7,8-Dihydroneopterin 3'-triphosphate <=> 6-Pyruvoyltetrahydropterin. 7,8-Dihydroneopterin 3'-triphosphate <=> 6-Pyruvoyltetrahydropterin + Triphosphate (R04286, EC 4.2.3.12). Catalysed by 6-pyruvoyltetrahydropterin/6-carboxytetrahydropterin synthase: purple (129795957).
Step 6: 6-Pyruvoyltetrahydropterin <=> Tetrahydrobiopterin. Tetrahydrobiopterin + 2 NADP+ <=> 6-Pyruvoyltetrahydropterin + 2 NADPH + 2 H+ (R08208, EC 1.1.1.153). Catalysed by sepiapterin reductase: 129787204.

## Juvenile hormone biosynthesis, insects, farnesyl-PP => juvenile hormone III (module M01047, complete in this genome)
Step 1: trans,trans-Farnesyl diphosphate <=> (2E,6E)-Farnesol. trans,trans-Farnesyl diphosphate + 2 H2O <=> (2E,6E)-Farnesol + 2 Orthophosphate (R08144, EC 3.1.3.-). Catalysed by farnesyl diphosphate phosphatase: 129788672.
Step 2: (2E,6E)-Farnesol <=> 2-trans,6-trans-Farnesal. (2E,6E)-Farnesol + NADP+ <=> 2-trans,6-trans-Farnesal + NADPH + H+ (R03264, EC 1.1.1.216). Catalysed by NADP+-dependent farnesol dehydrogenase: 129788366, 129788775, 129788777, 129797049, 129797050, 129797052, 129797054, 129797058.
Step 3: 2-trans,6-trans-Farnesal <=> Farnesoic acid. Reaction R08146.
Step 4: Farnesoic acid <=> Methyl farnesoate. Farnesoic acid + S-Adenosyl-L-methionine <=> Methyl farnesoate + S-Adenosyl-L-homocysteine (R08147, EC 2.1.1.325). Catalysed by juvenile hormone-III synthase: 129794564, 129795078, 129795364, 129796379.
Step 5: Methyl farnesoate <=> Juvenile hormone III. Methyl farnesoate + [Reduced NADPH---hemoprotein reductase] + Oxygen <=> Juvenile hormone III + [Oxidized NADPH---hemoprotein reductase] + H2O (R08148, EC 1.14.14.127). Catalysed by methyl farnesoate epoxidase / farnesoate epoxidase: 129791890.
Step 6: From the product of step 3: Farnesoic acid <=> Juvenile hormone III acid. Farnesoic acid + [Reduced NADPH---hemoprotein reductase] + Oxygen <=> Juvenile hormone III acid + [Oxidized NADPH---hemoprotein reductase] + H2O (R10925, EC 1.14.14.128). Catalysed by methyl farnesoate epoxidase / farnesoate epoxidase: 129791890.
Step 7: Juvenile hormone III acid <=> Juvenile hormone III. Juvenile hormone III acid + S-Adenosyl-L-methionine <=> Juvenile hormone III + S-Adenosyl-L-homocysteine (R08151, EC 2.1.1.325). Catalysed by juvenile hormone-III synthase: 129794564, 129795078, 129795364, 129796379.

## C1-unit interconversion, eukaryotes (module M00141, complete in this genome)
Step 1: Tetrahydrofolate <=> 5,10-Methylenetetrahydrofolate. 5,10-Methylenetetrahydrofolate + Glycine + H2O <=> Tetrahydrofolate + L-Serine (R00945, EC 2.1.2.1). Catalysed by glycine hydroxymethyltransferase: Shmt (129788406).
Step 2: 5,10-Methylenetetrahydrofolate <=> 5,10-Methenyltetrahydrofolate. 5,10-Methylenetetrahydrofolate + NADP+ <=> 5,10-Methenyltetrahydrofolate + NADPH (R01220, EC 1.5.1.5). Catalysed by methylenetetrahydrofolate dehydrogenase (NADP+) / methenyltetrahydrofolate cyclohydrolase / formyltetrahydrofolate synthetase: pug (129790668). Alternatively: 5,10-Methylenetetrahydrofolate + NAD+ <=> 5,10-Methenyltetrahydrofolate + NADH (R01218, EC 1.5.1.15). Catalysed by methylenetetrahydrofolate dehydrogenase(NAD+) / 5,10-methenyltetrahydrofolate cyclohydrolase: Nmdmc (129795652).
Step 3: 5,10-Methenyltetrahydrofolate <=> 10-Formyltetrahydrofolate. 5,10-Methenyltetrahydrofolate + H2O <=> 10-Formyltetrahydrofolate + H+ (R01655, EC 3.5.4.9). Catalysed by methylenetetrahydrofolate dehydrogenase (NADP+) / methenyltetrahydrofolate cyclohydrolase / formyltetrahydrofolate synthetase: pug; methylenetetrahydrofolate dehydrogenase(NAD+) / 5,10-methenyltetrahydrofolate cyclohydrolase: Nmdmc.
Step 4: 10-Formyltetrahydrofolate <=> Tetrahydrofolate. Tetrahydrofolate + Formate + ATP <=> ADP + Orthophosphate + 10-Formyltetrahydrofolate (R00943, EC 6.3.4.3). Catalysed by methylenetetrahydrofolate dehydrogenase (NADP+) / methenyltetrahydrofolate cyclohydrolase / formyltetrahydrofolate synthetase: pug.

## Citrate cycle, first carbon oxidation, oxaloacetate => 2-oxoglutarate (module M00010, complete in this genome)
Step 1: Oxaloacetate + Acetyl-CoA <=> Citrate. Citrate + CoA <=> Acetyl-CoA + H2O + Oxaloacetate (R00351, EC 2.3.3.1). Catalysed by citrate synthase: kdn (129796808).
Step 2: Citrate <=> Isocitrate. Reaction R01325 then R01900 or R01324.
Step 3: Isocitrate <=> 2-Oxoglutarate. Isocitrate + NADP+ <=> Oxalosuccinate + NADPH + H+ (R01899, EC 1.1.1.42). Catalysed by isocitrate dehydrogenase: 129787167. Then: Oxalosuccinate <=> 2-Oxoglutarate + CO2 (R00268, EC 1.1.1.42). Catalysed by isocitrate dehydrogenase: 129787167. Alternatively: Isocitrate + NADP+ <=> 2-Oxoglutarate + CO2 + NADPH + H+ (R00267, EC 1.1.1.42). Catalysed by isocitrate dehydrogenase: 129787167. Alternatively: Isocitrate + NAD+ <=> 2-Oxoglutarate + CO2 + NADH + H+ (R00709, EC 1.1.1.41). Catalysed by isocitrate dehydrogenase (NAD+): Idh3b (129786105).

## C5 isoprenoid biosynthesis, mevalonate pathway (module M00095, complete in this genome)
Step 1: Acetyl-CoA <=> Acetoacetyl-CoA. Reaction R00238 (yip2, Mtpbeta), as in step 28 of module M00087.
Step 2: Acetoacetyl-CoA + Acetyl-CoA <=> (S)-3-Hydroxy-3-methylglutaryl-CoA. (S)-3-Hydroxy-3-methylglutaryl-CoA + CoA <=> Acetyl-CoA + H2O + Acetoacetyl-CoA (R01978, EC 2.3.3.10). Catalysed by hydroxymethylglutaryl-CoA synthase: 129793650.
Step 3: (S)-3-Hydroxy-3-methylglutaryl-CoA <=> (R)-Mevalonate. Reaction R02082.
Step 4: (R)-Mevalonate <=> (R)-5-Phosphomevalonate. ATP + (R)-Mevalonate <=> ADP + (R)-5-Phosphomevalonate (R02245, EC 2.7.1.36). Catalysed by mevalonate kinase: 129790714.
Step 5: (R)-5-Phosphomevalonate <=> (R)-5-Diphosphomevalonate. ATP + (R)-5-Phosphomevalonate <=> ADP + (R)-5-Diphosphomevalonate (R03245, EC 2.7.4.2). Catalysed by phosphomevalonate kinase: 129791381.
Step 6: (R)-5-Diphosphomevalonate <=> Isopentenyl diphosphate. ATP + (R)-5-Diphosphomevalonate <=> ADP + Orthophosphate + Isopentenyl diphosphate + CO2 (R01121, EC 4.1.1.33). Catalysed by diphosphomevalonate decarboxylase: Mvd (129790896).
Step 7: Isopentenyl diphosphate <=> Dimethylallyl diphosphate. Reaction R01123.

## Molybdenum cofactor biosynthesis, GTP => molybdenum cofactor (module M00880, complete in this genome)
Step 1: GTP <=> (8S)-3',8-Cyclo-7,8-dihydroguanosine 5'-triphosphate. GTP + S-Adenosyl-L-methionine + Reduced acceptor <=> (8S)-3',8-Cyclo-7,8-dihydroguanosine 5'-triphosphate + 5'-Deoxyadenosine + L-Methionine + Acceptor (R09394, EC 4.1.99.22). Catalysed by GTP 3',8-cyclase / cyclic pyranopterin monophosphate synthase: Mocs1 (129792059).
Step 2: (8S)-3',8-Cyclo-7,8-dihydroguanosine 5'-triphosphate <=> Precursor Z. (8S)-3',8-Cyclo-7,8-dihydroguanosine 5'-triphosphate + H2O <=> Precursor Z + Diphosphate (R11372, EC 4.6.1.17). Catalysed by GTP 3',8-cyclase / cyclic pyranopterin monophosphate synthase: Mocs1.
Step 3: Precursor Z <=> Molybdopterin. Precursor Z + 2 Thiocarboxy-[sulfur-carrier protein] <=> Molybdopterin + 2 Sulfur-carrier protein (R09395, EC 2.8.1.12). Catalysed by molybdopterin synthase catalytic subunit: Mocs2B (129787035).
Step 4: Molybdopterin <=> Adenylated molybdopterin. ATP + Molybdopterin <=> Diphosphate + Adenylated molybdopterin (R09726, EC 2.7.7.75). Catalysed by gephyrin: cin (129796095).
Step 5: Adenylated molybdopterin <=> Molybdoenzyme molybdenum cofactor. Adenylated molybdopterin + Molybdate <=> Molybdoenzyme molybdenum cofactor + AMP + H2O (R09735, EC 2.10.1.1). Catalysed by gephyrin: cin.

## Guanine ribonucleotide degradation, GMP => Urate (module M00959, complete in this genome)
Step 1: GMP <=> Guanosine. GMP + H2O <=> Guanosine + Orthophosphate (R01227, EC 3.1.3.5). Catalysed by 5'-nucleotidase: 129796104.
Step 2: Guanosine <=> Guanine. Guanosine + Orthophosphate <=> Guanine + alpha-D-Ribose 1-phosphate (R02147, EC 2.4.2.1). Catalysed by purine-nucleoside phosphorylase: 129793103.
Step 3: Guanine <=> Xanthine. Guanine + H2O <=> Xanthine + Ammonia (R01676, EC 3.5.4.3). Catalysed by guanine deaminase: DhpD (129786468).
Step 4: Xanthine <=> Urate. Reaction R02103 (129788946, ry, 129791793, 129792085, 129792324, 129795452), as in step 7 of module M00958. Alternatively: Reaction R02107 (129788946, ry, 129791793, 129792085, 129792324, 129795452), as in step 7 of module M00958.

## Inositol phosphate metabolism, PI=> PIP2 => Ins(1,4,5)P3 => Ins(1,3,4,5)P4 (module M00130, complete in this genome)
Step 1: 1-Phosphatidyl-D-myo-inositol <=> 1-Phosphatidyl-1D-myo-inositol 4-phosphate. ATP + 1-Phosphatidyl-D-myo-inositol <=> ADP + 1-Phosphatidyl-1D-myo-inositol 4-phosphate (R03361, EC 2.7.1.67). Catalysed by phosphatidylinositol 4-kinase A: Pi4KIIIalpha (129796293); phosphatidylinositol 4-kinase type 2: Pi4KIIalpha (129786063); phosphatidylinositol 4-kinase B: fwd (129792217).
Step 2: 1-Phosphatidyl-1D-myo-inositol 4-phosphate <=> 1-Phosphatidyl-D-myo-inositol 4,5-bisphosphate. ATP + 1-Phosphatidyl-1D-myo-inositol 4-phosphate <=> ADP + 1-Phosphatidyl-D-myo-inositol 4,5-bisphosphate (R03469, EC 2.7.1.68). Catalysed by 1-phosphatidylinositol-4-phosphate 5-kinase: PIP5K59B (129793139), PIP4K (129796050).
Step 3: 1-Phosphatidyl-D-myo-inositol 4,5-bisphosphate <=> D-myo-Inositol 1,4,5-trisphosphate. 1-Phosphatidyl-D-myo-inositol 4,5-bisphosphate + H2O <=> D-myo-Inositol 1,4,5-trisphosphate + 1,2-Diacyl-sn-glycerol (R03435, EC 3.1.4.11). Catalysed by phosphatidylinositol phospholipase C, gamma-1: sl (129796609); phosphatidylinositol phospholipase C, beta: Plc21C (129790125); phosphatidylinositol phospholipase C, epsilon: 129786400.
Step 4: D-myo-Inositol 1,4,5-trisphosphate <=> 1D-myo-Inositol 1,3,4,5-tetrakisphosphate. ATP + D-myo-Inositol 1,4,5-trisphosphate <=> ADP + 1D-myo-Inositol 1,3,4,5-tetrakisphosphate (R03433, EC 2.7.1.127). Catalysed by 1D-myo-inositol-triphosphate 3-kinase: IP3K1 (129790500).

## Glycosaminoglycan biosynthesis, linkage tetrasaccharide (module M00057, complete in this genome)
Step 1: [Protein]-L-serine <=> (Xyl)1 (Ser)1. UDP-D-xylose + [Protein]-L-serine <=> UDP + G00154 (R05925, EC 2.4.2.26). Catalysed by protein xylosyltransferase: oxt (129791569).
Step 2: (Xyl)1 (Ser)1 <=> (Gal)1 (Xyl)1 (Ser)1. UDP-D-galactose + G00154 <=> UDP + G00155 (R05926, EC 2.4.1.133). Catalysed by xylosylprotein 4-beta-galactosyltransferase: beta4GalT7 (129787020).
Step 3: (Gal)1 (Xyl)1 (Ser)1 <=> (Gal)2 (Xyl)1 (Ser)1. UDP-D-galactose + G00155 <=> UDP + G00156 (R05927, EC 2.4.1.134). Catalysed by galactosylxylosylprotein 3-beta-galactosyltransferase: beta3GalTII (129788883).
Step 4: (Gal)2 (Xyl)1 (Ser)1 <=> (Gal)2 (GlcA)1 (Xyl)1 (Ser)1. UDP-D-glucuronate + G00156 <=> UDP + G00157 (R05928, EC 2.4.1.135). Catalysed by galactosylgalactosylxylosylprotein 3-beta-glucuronosyltransferase 3: GlcAT-I (129796497).

## Coenzyme A biosynthesis, pantothenate => CoA (module M00120, complete in this genome)
Step 1: Pantothenate <=> D-4'-Phosphopantothenate. Reaction R03018.
Step 2: D-4'-Phosphopantothenate <=> (R)-4'-Phosphopantothenoyl-L-cysteine. ATP + D-4'-Phosphopantothenate + L-Cysteine <=> AMP + Diphosphate + (R)-4'-Phosphopantothenoyl-L-cysteine (R04230, EC 6.3.2.51). Catalysed by phosphopantothenate---cysteine ligase (ATP): Ppcs (129788010).
Step 3: (R)-4'-Phosphopantothenoyl-L-cysteine <=> Pantetheine 4'-phosphate. (R)-4'-Phosphopantothenoyl-L-cysteine <=> Pantetheine 4'-phosphate + CO2 (R03269, EC 4.1.1.36). Catalysed by phosphopantothenoylcysteine decarboxylase: Ppcdc (129794852).
Step 4: Pantetheine 4'-phosphate <=> Dephospho-CoA. ATP + Pantetheine 4'-phosphate <=> Diphosphate + Dephospho-CoA (R03035, EC 2.7.7.3). Catalysed by phosphopantetheine adenylyltransferase / dephospho-CoA kinase: Ppat-Dpck (129793499).
Step 5: Dephospho-CoA <=> CoA. ATP + Dephospho-CoA <=> ADP + CoA (R00130, EC 2.7.1.24). Catalysed by phosphopantetheine adenylyltransferase / dephospho-CoA kinase: Ppat-Dpck.

## Sphingosine biosynthesis (module M00099, complete in this genome)
Step 1: Palmitoyl-CoA <=> 3-Dehydrosphinganine. Reaction R01281.
Step 2: 3-Dehydrosphinganine <=> Sphinganine. Sphinganine + NADP+ <=> 3-Dehydrosphinganine + NADPH + H+ (R02978, EC 1.1.1.102). Catalysed by 3-dehydrosphinganine reductase: Kdsr (129797262).
Step 3: Sphinganine <=> Dihydroceramide. Acyl-CoA + Sphinganine <=> CoA + Dihydroceramide (R06517, EC 2.3.1.291). Catalysed by sphingoid base N-palmitoyltransferase: 129795625.
Step 4: Dihydroceramide <=> N-Acylsphingosine. Dihydroceramide + 2 Ferrocytochrome b5 + Oxygen + 2 H+ <=> N-Acylsphingosine + 2 Ferricytochrome b5 + 2 H2O (R06519, EC 1.14.19.17). Catalysed by sphingolipid 4-desaturase/C4-monooxygenase: ifc (129791712).
Step 5: N-Acylsphingosine <=> Sphingosine. N-Acylsphingosine + H2O <=> Fatty acid + Sphingosine (R01494, EC 3.5.1.23). Catalysed by neutral ceramidase: CDase (129791881).

## Glycine cleavage system (module M00621, complete in this genome)
Step 1: Glycine + Lipoylprotein <=> [Protein]-S8-aminomethyldihydrolipoyllysine + CO2 (R03425, EC 1.4.4.2). Catalysed by glycine cleavage system P protein (glycine dehydrogenase): 129794950.
Step 2: [Protein]-S8-aminomethyldihydrolipoyllysine + Tetrahydrofolate <=> Dihydrolipoylprotein + 5,10-Methylenetetrahydrofolate + Ammonia (R04125, EC 2.1.2.10). Catalysed by glycine cleavage system T protein (aminomethyltransferase): 129796147.
Step 3: Dihydrolipoylprotein <=> Lipoylprotein. Dihydrolipoylprotein + NAD+ <=> Lipoylprotein + NADH + H+ (R03815, EC 1.8.1.4). Catalysed by dihydrolipoyl dehydrogenase: 129794906.
Step 4: From the substrate of step 2: Glycine + Tetrahydrofolate <=> Ammonia + 5,10-Methylenetetrahydrofolate. Glycine + Tetrahydrofolate + NAD+ <=> 5,10-Methylenetetrahydrofolate + Ammonia + CO2 + NADH + H+ (R01221, EC 1.4.1.27). Catalysed by glycine cleavage system P protein (glycine dehydrogenase): 129794950; dihydrolipoyl dehydrogenase: 129794906; glycine cleavage system T protein (aminomethyltransferase): 129796147; glycine cleavage system H protein: ppl (129793083).

## Triacylglycerol biosynthesis (module M00089, complete in this genome)
Step 1: sn-Glycerol 3-phosphate <=> 1-Acyl-sn-glycerol 3-phosphate. sn-Glycerol 3-phosphate + Acyl-CoA <=> 1-Acyl-sn-glycerol 3-phosphate + CoA (R00851, EC 2.3.1.15). Catalysed by glycerol-3-phosphate O-acyltransferase 1/2: mino (129787744); glycerol-3-phosphate O-acyltransferase 3/4: Gpat4 (129796100).
Step 2: 1-Acyl-sn-glycerol 3-phosphate <=> Phosphatidate. Phosphatidate + CoA <=> 1-Acyl-sn-glycerol 3-phosphate + Acyl-CoA (R02241, EC 2.3.1.51). Catalysed by lysophosphatidate acyltransferase: Agpat1 (129785822), 129791198; lysophospholipid acyltransferase 1/2: oys (129792612); lysophosphatidic acid acyltransferase / lysophosphatidylinositol acyltransferase: 129791932.
Step 3: Phosphatidate <=> 1,2-Diacyl-sn-glycerol. Phosphatidate + H2O <=> 1,2-Diacyl-sn-glycerol + Orthophosphate (R02239, EC 3.1.3.4). Catalysed by phospholipid phosphatase: 129786506, 129791612; phosphatidate phosphatase LPIN: Lpin (129793692).
Step 4: 1,2-Diacyl-sn-glycerol <=> Triacylglycerol. Triacylglycerol + CoA <=> 1,2-Diacyl-sn-glycerol + Acyl-CoA (R02251, EC 2.3.1.20). Catalysed by diacylglycerol O-acyltransferase 1: mdy (129789371).

## UDP-GlcNAc biosynthesis, eukaryotes, Fru-6P => UDP-GlcNAc (module M00892, complete in this genome)
Step 1: D-Fructose 6-phosphate <=> D-Glucosamine 6-phosphate. L-Glutamine + D-Fructose 6-phosphate <=> L-Glutamate + D-Glucosamine 6-phosphate (R00768, EC 2.6.1.16). Catalysed by glutamine---fructose-6-phosphate transaminase (isomerizing): 129793852.
Step 2: D-Glucosamine 6-phosphate <=> N-Acetyl-D-glucosamine 6-phosphate. Acetyl-CoA + D-Glucosamine 6-phosphate <=> CoA + N-Acetyl-D-glucosamine 6-phosphate (R02058, EC 2.3.1.4). Catalysed by glucosamine-phosphate N-acetyltransferase: Gnpnat (129787265).
Step 3: N-Acetyl-D-glucosamine 6-phosphate <=> N-Acetyl-alpha-D-glucosamine 1-phosphate (R08193, EC 5.4.2.3). Catalysed by phosphoacetylglucosamine mutase: nst (129792924).
Step 4: N-Acetyl-alpha-D-glucosamine 1-phosphate <=> UDP-N-acetyl-alpha-D-glucosamine. UTP + N-Acetyl-alpha-D-glucosamine 1-phosphate <=> Diphosphate + UDP-N-acetyl-alpha-D-glucosamine (R00416, EC 2.7.7.23). Catalysed by UDP-N-acetylglucosamine/UDP-N-acetylgalactosamine diphosphorylase: mmy (129787574).

## Pyrimidine deoxyribonucleotide biosynthesis, UDP => dTTP (module M00938, complete in this genome)
Step 1: UDP <=> dUDP. dUDP + Thioredoxin disulfide + H2O <=> Thioredoxin + UDP (R02018, EC 1.17.4.1). Catalysed by ribonucleoside-diphosphate reductase subunit M1: RnrL (129789319); ribonucleoside-diphosphate reductase subunit M2: RnrS (129792121).
Step 2: dUDP <=> dUTP. Reaction R02331.
Step 3: dUTP <=> dUMP. dUTP + H2O <=> dUMP + Diphosphate (R02100, EC 3.6.1.23). Catalysed by dUTP diphosphatase: dUTPase (129794217).
Step 4: dUMP <=> dTMP. dUMP + 5,10-Methylenetetrahydrofolate <=> Dihydrofolate + dTMP (R02101, EC 2.1.1.45). Catalysed by thymidylate synthase: 129796419.
Step 5: dTMP <=> dTDP. ATP + dTMP <=> ADP + dTDP (R02094, EC 2.7.4.9). Catalysed by dTMP kinase: 129791512.
Step 6: dTDP <=> dTTP. Reaction R02093.

## Serine biosynthesis, glycerate-3P => serine (module M00020, complete in this genome)
Step 1: 3-Phospho-D-glycerate <=> 3-Phosphonooxypyruvate. 3-Phospho-D-glycerate + NAD+ <=> 3-Phosphonooxypyruvate + NADH + H+ (R01513, EC 1.1.1.95). Catalysed by D-3-phosphoglycerate dehydrogenase / 2-oxoglutarate reductase: 129790006.
Step 2: 3-Phosphonooxypyruvate <=> O-Phospho-L-serine. O-Phospho-L-serine + 2-Oxoglutarate <=> 3-Phosphonooxypyruvate + L-Glutamate (R04173, EC 2.6.1.52). Catalysed by phosphoserine aminotransferase: 129787343.
Step 3: O-Phospho-L-serine <=> L-Serine. O-Phospho-L-serine + H2O <=> L-Serine + Orthophosphate (R00582, EC 3.1.3.3). Catalysed by phosphoserine phosphatase: aay (129796564).

## GABA (gamma-Aminobutyrate) shunt (module M00027, complete in this genome)
Step 1: L-Glutamate <=> 4-Aminobutanoate. L-Glutamate <=> 4-Aminobutanoate + CO2 (R00261, EC 4.1.1.15). Catalysed by glutamate decarboxylase: Gad1 (129793098).
Step 2: 4-Aminobutanoate <=> Succinate semialdehyde. 4-Aminobutanoate + 2-Oxoglutarate <=> Succinate semialdehyde + L-Glutamate (R01648, EC 2.6.1.19). Catalysed by 4-aminobutyrate aminotransferase / (S)-3-amino-2-methylpropionate transaminase: Gabat (129791893).
Step 3: Succinate semialdehyde <=> Succinate. Succinate semialdehyde + NAD+ + H2O <=> Succinate + NADH + H+ (R00713, EC 1.2.1.24). Catalysed by succinate-semialdehyde dehydrogenase: Ssadh (129787145).

## C10-C20 isoprenoid biosynthesis, non-plant eukaryotes (module M00367, complete in this genome)
Step 1: Dimethylallyl diphosphate + Isopentenyl diphosphate <=> Geranyl diphosphate. Dimethylallyl diphosphate + Isopentenyl diphosphate <=> Diphosphate + Geranyl diphosphate (R01658, EC 2.5.1.1). Catalysed by farnesyl diphosphate synthase: 129788664, 129789262, 129792961, 129793766, 129794453, 129794490, 129794960, 129795247, 129795594, 129795597, 129795599, 129795605, 129795803; geranylgeranyl diphosphate synthase, type III: qm (129793110).
Step 2: Geranyl diphosphate + Isopentenyl diphosphate <=> trans,trans-Farnesyl diphosphate. Geranyl diphosphate + Isopentenyl diphosphate <=> Diphosphate + trans,trans-Farnesyl diphosphate (R02003, EC 2.5.1.10). Catalysed by farnesyl diphosphate synthase: 129788664, 129789262, 129792961, 129793766, 129794453, 129794490, 129794960, 129795247, 129795594, 129795597, 129795599, 129795605, 129795803; geranylgeranyl diphosphate synthase, type III: qm.
Step 3: trans,trans-Farnesyl diphosphate + Isopentenyl diphosphate <=> Geranylgeranyl diphosphate. trans,trans-Farnesyl diphosphate + Isopentenyl diphosphate <=> Diphosphate + Geranylgeranyl diphosphate (R02061, EC 2.5.1.29). Catalysed by geranylgeranyl diphosphate synthase, type III: qm.

## Glycosaminoglycan biosynthesis, chondroitin sulfate backbone (module M00058, complete in this genome)
Step 1: (Gal)2 (GlcA)1 (Xyl)1 (Ser)1 <=> (Gal)2 (GalNAc)1 (GlcA)1 (Xyl)1 (Ser)1. UDP-N-acetyl-D-galactosamine + G00157 <=> UDP + G00158 (R05929, EC 2.4.1.174). Catalysed by chondroitin sulfate N-acetylgalactosaminyltransferase 1/2: Csgalnact (129792392).
Step 2: (Gal)2 (GalNAc)1 (GlcA)1 (Xyl)1 (Ser)1 <=> (Gal)2 (GalNAc)1 (GlcA)2 (Xyl)1 (Ser)1. UDP-D-glucuronate + G00158 <=> UDP + G00159 (R05931, EC 2.4.1.226). Catalysed by chondroitin polymerizing factor: Chpf (129790167); chondroitin sulfate synthase: Chsy (129788611).
Step 3: (Gal)2 (GalNAc)1 (GlcA)2 (Xyl)1 (Ser)1 <=> (Gal)2 (GalNAc)2 (GlcA)2 (Xyl)1 (Ser)1. UDP-N-acetyl-D-galactosamine + G00159 <=> UDP + G00160 (R05932, EC 2.4.1.175). Catalysed by chondroitin polymerizing factor: Chpf; chondroitin sulfate synthase: Chsy.

## Glycosaminoglycan biosynthesis, heparan sulfate backbone (module M00059, complete in this genome)
Step 1: (Gal)2 (GlcA)1 (Xyl)1 (Ser)1 <=> (Gal)2 (GlcA)1 (GlcNAc)1 (Xyl)1 (Ser)1. UDP-N-acetyl-D-glucosamine + G00157 <=> UDP + G00162 (R05930, EC 2.4.1.223). Catalysed by alpha-1,4-N-acetylglucosaminyltransferase EXTL3: botv (129788595).
Step 2: (Gal)2 (GlcA)1 (GlcNAc)1 (Xyl)1 (Ser)1 <=> (Gal)2 (GlcA)2 (GlcNAc)1 (Xyl)1 (Ser)1. UDP-D-glucuronate + G00162 <=> UDP + G00163 (R05935, EC 2.4.1.225). Catalysed by glucuronyl/N-acetylglucosaminyl transferase EXT1: ttv (129785989); glucuronyl/N-acetylglucosaminyl transferase EXT2: sotv (129790538).
Step 3: (Gal)2 (GlcA)2 (GlcNAc)1 (Xyl)1 (Ser)1 <=> (Gal)2 (GlcA)2 (GlcNAc)2 (Xyl)1 (Ser)1. UDP-N-acetyl-D-glucosamine + G00163 <=> UDP + G00164 (R05936, EC 2.4.1.224). Catalysed by alpha-1,4-N-acetylglucosaminyltransferase EXTL3: botv.

## Acylglycerol degradation (module M00098, complete in this genome)
Step 1: Triacylglycerol <=> 1,2-Diacyl-sn-glycerol. Triacylglycerol + H2O <=> 1,2-Diacyl-sn-glycerol + Fatty acid (R02250, EC 3.1.1.3). Catalysed by pancreatic triacylglycerol lipase: 129789518; pancreatic lipase-related protein 2: 129790250; gastric triacylglycerol lipase: 129786875.
Step 2: 1,2-Diacyl-sn-glycerol <=> 1-Acylglycerol. 1,2-Diacyl-sn-glycerol + H2O <=> 1-Acylglycerol + Fatty acid (R02687, EC 3.1.1.3). Catalysed by pancreatic triacylglycerol lipase: 129789518; pancreatic lipase-related protein 2: 129790250; gastric triacylglycerol lipase: 129786875.
Step 3: 1-Acylglycerol <=> Glycerol. 1-Acylglycerol + H2O <=> Glycerol + Fatty acid (R01351, EC 3.1.1.23). Catalysed by abhydrolase domain-containing protein 16A: 129792805.

## Galactose degradation, Leloir pathway, galactose => alpha-D-glucose-1P (module M00632, complete in this genome)
Step 1: D-Galactose <=> alpha-D-Galactose (R10619, EC 5.1.3.3). Catalysed by aldose 1-epimerase: 129786675.
Step 2: alpha-D-Galactose <=> alpha-D-Galactose 1-phosphate. ATP + alpha-D-Galactose <=> ADP + alpha-D-Galactose 1-phosphate (R01092, EC 2.7.1.6). Catalysed by galactokinase: 129786482.
Step 3: alpha-D-Galactose 1-phosphate + UDP-glucose <=> UDP-alpha-D-galactose + D-Glucose 1-phosphate. UDP-glucose + alpha-D-Galactose 1-phosphate <=> D-Glucose 1-phosphate + UDP-alpha-D-galactose (R00955, EC 2.7.7.12). Catalysed by UDPglucose--hexose-1-phosphate uridylyltransferase: Galt (129787618).
Step 4: UDP-alpha-D-galactose <=> UDP-glucose. Reaction R00291.

## Phosphatidylcholine (PC) biosynthesis, choline => PC (module M00090, complete in this genome)
Step 1: Choline <=> Choline phosphate. ATP + Choline <=> ADP + Choline phosphate (R01021, EC 2.7.1.32). Catalysed by choline/ethanolamine kinase: 129789016.
Step 2: Choline phosphate <=> CDP-choline. CTP + Choline phosphate <=> Diphosphate + CDP-choline (R01890, EC 2.7.7.15). Catalysed by choline-phosphate cytidylyltransferase: 129797151.
Step 3: CDP-choline <=> Phosphatidylcholine. CDP-choline + 1,2-Diacyl-sn-glycerol <=> CMP + Phosphatidylcholine (R01321, EC 2.7.8.2). Catalysed by choline/ethanolamine phosphotransferase: bbc (129796559).

## Phosphatidylethanolamine (PE) biosynthesis, ethanolamine => PE (module M00092, complete in this genome)
Step 1: Ethanolamine <=> Ethanolamine phosphate. ATP + Ethanolamine <=> ADP + Ethanolamine phosphate (R01468, EC 2.7.1.82). Catalysed by ethanolamine kinase: eas (129789917); choline/ethanolamine kinase: 129789016.
Step 2: Ethanolamine phosphate <=> CDP-ethanolamine. CTP + Ethanolamine phosphate <=> Diphosphate + CDP-ethanolamine (R02038, EC 2.7.7.14). Catalysed by ethanolamine-phosphate cytidylyltransferase: Pect (129790564).
Step 3: CDP-ethanolamine <=> Phosphatidylethanolamine. CDP-ethanolamine + 1,2-Diacyl-sn-glycerol <=> CMP + Phosphatidylethanolamine (R02057, EC 2.7.8.1). Catalysed by choline/ethanolamine phosphotransferase: bbc.

## Lipoic acid biosynthesis, animals and bacteria, octanoyl-ACP => dihydrolipoyl-H => dihydrolipoyl-E2 (module M00883, complete in this genome)
Step 1: Octanoyl-[acp] <=> [Glycine cleavage system H]-N6-octanoyl-L-lysine. Octanoyl-[acp] + Glycine cleavage system H <=> [Glycine cleavage system H]-N6-octanoyl-L-lysine + Acyl-carrier protein (R12428, EC 2.3.1.181). Catalysed by lipoyl(octanoyl) transferase 2: Lipt2 (129796703).
Step 2: [Glycine cleavage system H]-N6-octanoyl-L-lysine <=> Dihydrolipoylprotein. [Glycine cleavage system H]-N6-octanoyl-L-lysine + [Fe-S] cluster scaffold protein carrying a [4Fe-4S]2+ cluster + 2 S-Adenosyl-L-methionine + 2 Reduced [2Fe-2S] ferredoxin + 8 H+ <=> Dihydrolipoylprotein + [Fe-S] cluster scaffold protein + 2 Hydrogen sulfide + 4 Fe2+ + 2 L-Methionine + 2 5'-Deoxyadenosine + 2 Oxidized [2Fe-2S] ferredoxin (R12424, EC 2.8.1.8). Catalysed by lipoyl synthase: Las (129795886).
Step 3: Dihydrolipoylprotein <=> Enzyme N6-(dihydrolipoyl)lysine. Dihydrolipoylprotein + Lipoyl-carrier protein E2 <=> Glycine cleavage system H + Enzyme N6-(dihydrolipoyl)lysine (R12432, EC 2.3.1.204). Catalysed by lipoyltransferase 1: Lipt1 (129795995).

## GPI-anchor remodeling (module M00983, complete in this genome)
Step 1: C22970 <=> C22971. C22970 + H2O <=> C22971 + Hexadecanoic acid (R13398, EC 3.-.-.-). Catalysed by GPI inositol-deacylase: 129789303.
Step 2: C22971 <=> C22963. C22971 + H2O <=> C22963 + Ethanolamine phosphate (R13399, EC 3.1.-.-). Catalysed by ethanolamine phosphate phosphodiesterase: PGAP5 (129788432).
Step 3: C22963 <=> C22964. C22963 + H2O <=> C22964 + Unsaturated fatty acid (R13394, EC 3.1.1.-). Catalysed by post-GPI attachment to proteins factor 3: PGAP3 (129791614).
Step 4: C22964 <=> C22965. Reaction R13396.

## Molting hormone biosynthesis, insects, 2,22,25-trideoxyecdysone => ecdysone => 20-hydroxyecdysone (module M01013, complete in this genome)
Step 1: 2,22,25-Trideoxyecdysone <=> 2,22-Dideoxyecdysone (R08133, EC 1.14.-.-). Catalysed by ecdysteroid 25-hydroxylase: phtm (129790252).
Step 2: 2,22-Dideoxyecdysone <=> 2-Deoxyecdysone. 2,22-Dideoxyecdysone + Oxygen + 2 Reduced adrenal ferredoxin + 2 H+ <=> 2-Deoxyecdysone + 2 Oxidized adrenal ferredoxin + H2O (R08134, EC 1.14.15.44). Catalysed by 3-dehydro-2,22-dideoxyecdysone 22-hydroxylase: dib (129794003).
Step 3: 2-Deoxyecdysone <=> Ecdysone (R08135, EC 1.14.-.-). Catalysed by ecdysteroid 2-hydroxylase: sad (129792632).
Step 4: Ecdysone <=> 20-Hydroxyecdysone. Ecdysone + Reduced acceptor + Oxygen <=> 20-Hydroxyecdysone + Acceptor + H2O (R02374, EC 1.14.99.22). Catalysed by ecdysone 20-monooxygenase: shd (129786457).
